Glycerophospholipid metabolism in Lysinibacillus fusiformis ZB2 (part 2 of 2)
Subsystem of AGORA 1.03 Lysinibacillus fusiformis ZB2, a genome-scale metabolic model of Lysinibacillus fusiformis ZB2. It holds 177 reactions and 24 genes.

92. isotetradecanoyl-1-acylglycerol-3-phosphate O-acyltransferase
   1-isotetradecanoyl-sn-glycerol 3-phosphate (12-methyl-tridecanoyl, iso-C14) + fa1coa,Iso-C14:0 CoA Isotetradecanoyl-CoA -> CoA + H+ + 1,2-diisotetradecanoyl-sn-glycerol 3-phosphate (12-methyl-tridecanoyl, iso-C14)  (cytosol)
   Genes: g.25748.CDS.703

93. isotetradecanoyl-phosphatidate cytidylyltransferase
   CTP + H+ + 1,2-diisotetradecanoyl-sn-glycerol 3-phosphate (12-methyl-tridecanoyl, iso-C14) -> CDP-1,2-diisotetradecanoylglycerol (12-methyl-tridecanoyl, iso-C14) + Diphosphate  (cytosol)
   Genes: g.25748.CDS.1451

94. isotetradecanoyl-CDPdiacylglycerolsn-glycerol-3-phosphate 3-phosphatidyltransferase
   CDP-1,2-diisotetradecanoylglycerol (12-methyl-tridecanoyl, iso-C14) + Glycerol 3-phosphate -> CMP + H+ + Phosphatidylglycerophosphate (12-methyltridecanoyl, iso-C14)  (cytosol)
   Genes: g.25748.CDS.1494

95. isotetradecanoyl-CDPdiacylglycerol-serine O-phosphatidyltransferase
   CDP-1,2-diisotetradecanoylglycerol (12-methyl-tridecanoyl, iso-C14) + L-serine -> CMP + H+ + Phosphatidylserine (12-methyl-tridecanoyl, iso-C14)  (cytosol)
   Genes: g.25748.CDS.3902

96. isotetradecanoyl-phosphatidylserine decarboxylase
   H+ + Phosphatidylserine (12-methyl-tridecanoyl, iso-C14) -> CO2 + Phosphatidylethanolamine (12-methyl-tridecanoyl, iso-C14)  (cytosol)
   Genes: g.25748.CDS.3923

97. isopentadecanoyl-glycerol-3-phosphate O-acyltransferase
   Glycerol 3-phosphate + H+ + fa3coa,Iso-C15:0 CoA Isopentadecanoyl-CoA -> 1-isopentadecanoyl-sn-glycerol 3-phosphate (13-methyl-tetradecanoyl, iso-C15) + CoA  (cytosol)
   Genes: (g.25748.CDS.1988 or g.25748.CDS.2765) and (g.25748.CDS.1476 or g.25748.CDS.1544)

98. isopentadecanoyl-1-acylglycerol-3-phosphate O-acyltransferase
   1-isopentadecanoyl-sn-glycerol 3-phosphate (13-methyl-tetradecanoyl, iso-C15) + fa3coa,Iso-C15:0 CoA Isopentadecanoyl-CoA -> CoA + H+ + 1,2-diisopentadecanoyl-sn-glycerol 3-phosphate (13-methyl-tetradecanoyl, iso-C15)  (cytosol)
   Genes: g.25748.CDS.703

99. isopentadecanoyl-phosphatidate cytidylyltransferase
   CTP + H+ + 1,2-diisopentadecanoyl-sn-glycerol 3-phosphate (13-methyl-tetradecanoyl, iso-C15) -> CDP-1,2-diisopentadecanoylglycerol (13-methyl-tetradecanoyl, iso-C15) + Diphosphate  (cytosol)
   Genes: g.25748.CDS.1451

100. isopentadecanoyl-CDPdiacylglycerolsn-glycerol-3-phosphate 3-phosphatidyltransferase
   CDP-1,2-diisopentadecanoylglycerol (13-methyl-tetradecanoyl, iso-C15) + Glycerol 3-phosphate -> CMP + H+ + Phosphatidylglycerophosphate (13-methyltetradecanoyl, iso-C15)  (cytosol)
   Genes: g.25748.CDS.1494

101. isopentadecanoyl-CDPdiacylglycerol-serine O-phosphatidyltransferase
   CDP-1,2-diisopentadecanoylglycerol (13-methyl-tetradecanoyl, iso-C15) + L-serine -> CMP + H+ + Phosphatidylserine (13-methyl-tetradecanoyl, iso-C15)  (cytosol)
   Genes: g.25748.CDS.3902

102. isopentadecanoyl-phosphatidylserine decarboxylase
   H+ + Phosphatidylserine (13-methyl-tetradecanoyl, iso-C15) -> CO2 + Phosphatidylethanolamine (13-methyl-tetradecanoyl, iso-C15)  (cytosol)
   Genes: g.25748.CDS.3923

103. isohexadecanoyl-glycerol-3-phosphate O-acyltransferase
   Glycerol 3-phosphate + H+ + fa6coa,Iso-C16:0 CoA Isohexadecanoyl-CoA -> 1-isohexadecanoyl-sn-glycerol 3-phosphate (14-methyl-pentadecanoyl, iso-C16) + CoA  (cytosol)
   Genes: (g.25748.CDS.1476 or g.25748.CDS.1544) and (g.25748.CDS.2765 or g.25748.CDS.1988)

104. isohexadecanoyl-1-acylglycerol-3-phosphate O-acyltransferase
   1-isohexadecanoyl-sn-glycerol 3-phosphate (14-methyl-pentadecanoyl, iso-C16) + fa6coa,Iso-C16:0 CoA Isohexadecanoyl-CoA -> CoA + H+ + 1,2-diisohexadecanoyl-sn-glycerol 3-phosphate (14-methyl-pentadecanoyl, iso-C16)  (cytosol)
   Genes: g.25748.CDS.703

105. isohexadecanoyl-phosphatidate cytidylyltransferase
   CTP + H+ + 1,2-diisohexadecanoyl-sn-glycerol 3-phosphate (14-methyl-pentadecanoyl, iso-C16) -> CDP-1,2-diisohexadecanoylglycerol (14-methyl-pentadecanoyl, iso-C16) + Diphosphate  (cytosol)
   Genes: g.25748.CDS.1451

106. isohexadecanoyl-CDPdiacylglycerolsn-glycerol-3-phosphate 3-phosphatidyltransferase
   CDP-1,2-diisohexadecanoylglycerol (14-methyl-pentadecanoyl, iso-C16) + Glycerol 3-phosphate -> CMP + H+ + Phosphatidylglycerophosphate (14-methylpentadecanoyl, iso-C16)  (cytosol)
   Genes: g.25748.CDS.1494

107. isohexadecanoyl-CDPdiacylglycerol-serine O-phosphatidyltransferase
   CDP-1,2-diisohexadecanoylglycerol (14-methyl-pentadecanoyl, iso-C16) + L-serine -> CMP + H+ + Phosphatidylserine (14-methyl-pentadecanoyl, iso-C16)  (cytosol)
   Genes: g.25748.CDS.3902

108. isohexadecanoyl-phosphatidylserine decarboxylase
   H+ + Phosphatidylserine (14-methyl-pentadecanoyl, iso-C16) -> CO2 + Phosphatidylethanolamine (14-methyl-pentadecanoyl, iso-C16)  (cytosol)
   Genes: g.25748.CDS.3923

109. isoheptadecanoyl-glycerol-3-phosphate O-acyltransferase
   Glycerol 3-phosphate + fa11coa, Iso-C17:0 CoA Isoheptadecanoyl-CoA -> 1-isoheptadecanoyl-sn-glycerol 3-phosphate (15-methyl-hexadecanoyl, iso-C17) + CoA  (cytosol)
   Genes: (g.25748.CDS.1544 or g.25748.CDS.1476) and (g.25748.CDS.1988 or g.25748.CDS.2765)

110. isoheptadecanoyl-1-acylglycerol-3-phosphate O-acyltransferase
   1-isoheptadecanoyl-sn-glycerol 3-phosphate (15-methyl-hexadecanoyl, iso-C17) + fa11coa, Iso-C17:0 CoA Isoheptadecanoyl-CoA -> CoA + 1,2-diisoheptadecanoyl-sn-glycerol 3-phosphate (15-methyl-hexadecanoyl, iso-C17)  (cytosol)
   Genes: g.25748.CDS.703

111. isoheptadecanoyl-phosphatidate cytidylyltransferase
   CTP + H+ + 1,2-diisoheptadecanoyl-sn-glycerol 3-phosphate (15-methyl-hexadecanoyl, iso-C17) -> CDP-1,2-diisoheptadecanoylglycerol (15-methyl-hexadecanoyl, iso-C17) + Diphosphate  (cytosol)
   Genes: g.25748.CDS.1451

112. isoheptadecanoyl-CDPdiacylglycerolsn-glycerol-3-phosphate 3-phosphatidyltransferase
   CDP-1,2-diisoheptadecanoylglycerol (15-methyl-hexadecanoyl, iso-C17) + Glycerol 3-phosphate -> CMP + H+ + Phosphatidylglycerophosphate (15-methyl-hexadecanoyl, iso-C17)  (cytosol)
   Genes: g.25748.CDS.1494

113. isoheptadecanoyl-Phosphatidylglycerophosphate phosphohydrolase
   H2O + Phosphatidylglycerophosphate (15-methyl-hexadecanoyl, iso-C17) -> Phosphatidylglycerol (15-methyl-hexadecanoyl, iso-C17) + phosphate  (cytosol)
   Genes: unknown gene

114. isoheptadecanoyl-CDPdiacylglycerol-serine O-phosphatidyltransferase
   CDP-1,2-diisoheptadecanoylglycerol (15-methyl-hexadecanoyl, iso-C17) + L-serine -> CMP + H+ + Phosphatidylserine (15-methyl-hexadecanoyl, iso-C17)  (cytosol)
   Genes: g.25748.CDS.3902

115. isoheptadecanoyl-phosphatidylserine decarboxylase
   H+ + Phosphatidylserine (15-methyl-hexadecanoyl, iso-C17) -> CO2 + Phosphatidylethanolamine (15-methyl-hexadecanoyl, iso-C17)  (cytosol)
   Genes: g.25748.CDS.3923

116. isoheptadecanoyl-phosphatidic acid phosphatase
   H2O + 1,2-diisoheptadecanoyl-sn-glycerol 3-phosphate (15-methyl-hexadecanoyl, iso-C17) -> 1,2-Diisoheptadecanoyl-sn-glycerol + phosphate  (cytosol)

117. isoheptadecanoyl-Diacylglycerol kinase
   1,2-Diisoheptadecanoyl-sn-glycerol + ATP -> ADP + H+ + 1,2-diisoheptadecanoyl-sn-glycerol 3-phosphate (15-methyl-hexadecanoyl, iso-C17)  (cytosol)
   Genes: g.25748.CDS.419

118. glycerol-3-phosphate cytidylyltransferase, EC 2.7.7.39
   CTP + Glycerol 3-phosphate + H+ -> CDPglycerol + Diphosphate  (cytosol)
   Genes: unknown gene

119. Glycerol-3-Phosphate Dehydrogenase (NAD), EC 1.1.1.8, 1.1.1.94
   Glycerol 3-phosphate + NAD+ <-> Dihydroxyacetone phosphate + H+ + NADH  (cytosol)
   Genes: ((g.25748.CDS.1204)) or ((g.25748.CDS.1204))

120. Alkaline Phosphatase, EC 3.1.3, 3.1.3.1, 3.1.3.2
   Dihydroxyacetone phosphate + H2O -> glycerone + phosphate  (cytosol)
   Genes: g.25748.CDS.3131

121. glycerol-3-phosphate dehydrogenase (NADP), EC 1.1.1.94
   Glycerol 3-phosphate + NADP+ <-> Dihydroxyacetone phosphate + H+ + NADPH  (cytosol)
   Genes: ((g.25748.CDS.1204)) or ((g.25748.CDS.1204))

122. glycerol-3-phosphate dehydrogenase (ubiquinone-8)
   Glycerol 3-phosphate + Ubiquinone-8 -> Dihydroxyacetone phosphate + Ubiquinol-8  (cytosol)
   Genes: g.25748.CDS.1024

123. glycerol-3-phosphate dehydrogenase (menaquinone-8)
   Glycerol 3-phosphate + Menaquinone 8 -> Dihydroxyacetone phosphate + Menaquinol 8  (cytosol)
   Genes: g.25748.CDS.1024

124. glycerol-3-phosphate dehydrogenase (demethylmenaquinone-8), EC 1.1.99.5
   2-Demethylmenaquinone 8 + Glycerol 3-phosphate -> 2-Demethylmenaquinol 8 + Dihydroxyacetone phosphate  (cytosol)
   Genes: g.25748.CDS.1024

125. glycerol 3 phosphate dehydrogenase FAD irreversible
   FAD + Glycerol 3-phosphate -> Dihydroxyacetone phosphate + FADH2  (cytosol)
   Genes: g.25748.CDS.1024

126. Phosphatidylserine syntase (n-C18:0), EC 2.7.8.8
   CDP-1,2-dioctadecanoylglycerol + L-serine -> CMP + H+ + phosphatidylserine (dioctadecanoyl, n-C18:0)  (cytosol)
   Genes: g.25748.CDS.3902

127. Phosphatidylserine decarboxylase (n-C18:0), EC 4.1.1.65
   H+ + phosphatidylserine (dioctadecanoyl, n-C18:0) -> CO2 + phosphatidylethanolamine (dioctadecanoyl, n-C18:0)  (cytosol)
   Genes: g.25748.CDS.3923

128. diacylglycerol kinase (n-C12:0)
   1,2-Diacyl-sn-glycerol (didodecanoyl, n-C12:0) + ATP -> ADP + H+ + 1,2-didodecanoyl-sn-glycerol 3-phosphate  (cytosol)
   Genes: g.25748.CDS.419

129. diacylglycerol kinase (n-C14:0)
   1,2-Diacyl-sn-glycerol (ditetradecanoyl, n-C14:0) + ATP -> ADP + H+ + 1,2-ditetradecanoyl-sn-glycerol 3-phosphate  (cytosol)
   Genes: g.25748.CDS.419

130. diacylglycerol kinase (n-C14:1)
   1,2-Diacyl-sn-glycerol (ditetradec-7-enoyl, n-C14:1) + ATP -> ADP + H+ + 1,2-ditetradec-7-enoyl-sn-glycerol 3-phosphate  (cytosol)
   Genes: g.25748.CDS.419

131. diacylglycerol kinase (n-C16:0), EC 2.7.1.107
   1,2-Diacyl-sn-glycerol (dihexadecanoyl, n-C16:0) + ATP -> ADP + H+ + 1,2-dihexadecanoyl-sn-glycerol 3-phosphate  (cytosol)
   Genes: g.25748.CDS.419

132. diacylglycerol kinase (n-C16:1)
   1,2-Diacyl-sn-glycerol (dihexadec-9-enoyl, n-C16:1) + ATP -> ADP + H+ + 1,2-dihexadec-9-enoyl-sn-glycerol 3-phosphate  (cytosol)
   Genes: g.25748.CDS.419

133. diacylglycerol kinase (n-C18:0)
   1,2-Diacyl-sn-glycerol (dioctadecanoyl, n-C18:0) + ATP -> ADP + H+ + 1,2-dioctadecanoyl-sn-glycerol 3-phosphate  (cytosol)
   Genes: g.25748.CDS.419

134. diacylglycerol kinase (n-C18:1)
   1,2-Diacyl-sn-glycerol (dioctadec-11-enoyl, n-C18:1) + ATP -> ADP + H+ + 1,2-dioctadec-11-enoyl-sn-glycerol 3-phosphate  (cytosol)
   Genes: g.25748.CDS.419

135. Glycerophosphodiester Phosphodiesterase (Glycerophosphocholine), EC 3.1.4.2, 3.1.4.46
   sn-Glycero-3-phosphocholine + H2O -> Choline + Glycerol 3-phosphate + H+  (cytosol)
   Genes: g.25748.CDS.2264 or g.25748.CDS.3100 or g.25748.CDS.976 or g.25748.CDS.669

136. anteisopentadecanoyl-Diacylglycerol kinase
   1,2-Dianteisopentadecanoyl-sn-glycerol + ATP -> ADP + H+ + 1,2-dianteisopentadecanoyl-sn-glycerol 3-phosphate (12-methyl-tetradecanoyl, anteiso-C15)  (cytosol)
   Genes: g.25748.CDS.419

137. isohexadecanoyl-Diacylglycerol kinase
   1,2-Diisohexadecanoyl-sn-glycerol + ATP -> ADP + H+ + 1,2-diisohexadecanoyl-sn-glycerol 3-phosphate (14-methyl-pentadecanoyl, iso-C16)  (cytosol)
   Genes: g.25748.CDS.419

138. isopentadecanoyl-Diacylglycerol kinase
   1,2-Diisopentadecanoyl-sn-glycerol + ATP -> ADP + H+ + 1,2-diisopentadecanoyl-sn-glycerol 3-phosphate (13-methyl-tetradecanoyl, iso-C15)  (cytosol)
   Genes: g.25748.CDS.419

139. isotetradecanoyl-Diacylglycerol kinase
   1,2-Diisotetradecanoyl-sn-glycerol + ATP -> ADP + H+ + 1,2-diisotetradecanoyl-sn-glycerol 3-phosphate (12-methyl-tridecanoyl, iso-C14)  (cytosol)
   Genes: g.25748.CDS.419

140. Lysophospholipase L1 (2-acylglycerophosphoethanolamine, n-C12:0)
   1-Acyl-sn-glycero-3-phosphoethanolamine (n-C12:0) + H2O -> laurate + sn-Glycero-3-phosphoethanolamine + H+  (cytosol)
   Genes: g.25748.CDS.1112 or g.25748.CDS.2049

141. Glycerophosphodiester phosphodiesterase (Glycerophosphoethanolamine), EC 3.1.4.2, 3.1.4.46
   sn-Glycero-3-phosphoethanolamine + H2O -> Ethanolamine + Glycerol 3-phosphate + H+  (cytosol)
   Genes: g.25748.CDS.976 or g.25748.CDS.3100 or g.25748.CDS.669 or g.25748.CDS.2264

142. Lysophospholipase L1 (2-acylglycerophosphoethanolamine, n-C14:0)
   1-Acyl-sn-glycero-3-phosphoethanolamine (n-C14:0) + H2O -> sn-Glycero-3-phosphoethanolamine + H+ + tetradecanoate (n-C14:0)  (cytosol)
   Genes: g.25748.CDS.1112 or g.25748.CDS.2049

143. Lysophospholipase L1 (2-acylglycerophosphoethanolamine, n-C14:1)
   1-Acyl-sn-glycero-3-phosphoethanolamine (n-C14:1) + H2O -> sn-Glycero-3-phosphoethanolamine + H+ + tetradecenoate (n-C14:1)  (cytosol)
   Genes: g.25748.CDS.2049 or g.25748.CDS.1112

144. Lysophospholipase L1 (2-acylglycerophosphoethanolamine, n-C16:0)
   1-Acyl-sn-glycero-3-phosphoethanolamine (n-C16:0) + H2O -> sn-Glycero-3-phosphoethanolamine + H+ + Hexadecanoate (n-C16:0)  (cytosol)
   Genes: g.25748.CDS.1112 or g.25748.CDS.2049

145. Lysophospholipase L1 (2-acylglycerophosphoethanolamine, n-C16:1)
   1-Acyl-sn-glycero-3-phosphoethanolamine (n-C16:1) + H2O -> sn-Glycero-3-phosphoethanolamine + H+ + Hexadecenoate (n-C16:1)  (cytosol)
   Genes: g.25748.CDS.2049 or g.25748.CDS.1112

146. Lysophospholipase L1 (2-acylglycerophosphoethanolamine, n-C18:0)
   1-Acyl-sn-glycero-3-phosphoethanolamine (n-C18:0) + H2O -> sn-Glycero-3-phosphoethanolamine + H+ + octadecanoate (n-C18:0)  (cytosol)
   Genes: g.25748.CDS.2049 or g.25748.CDS.1112

147. Lysophospholipase L1 (2-acylglycerophosphoethanolamine, n-C18:1)
   1-Acyl-sn-glycero-3-phosphoethanolamine (n-C18:1) + H2O -> sn-Glycero-3-phosphoethanolamine + H+ + octadecenoate (n-C18:1)  (cytosol)
   Genes: g.25748.CDS.1112 or g.25748.CDS.2049

148. Lysophospholipase L1 (2-acylglycerophosphoglycerol, n-C12:0)
   1-Acyl-sn-glycero-3-phosphoglycerol (n-C12:0) + H2O -> laurate + Glycerophosphoglycerol + H+  (cytosol)
   Genes: g.25748.CDS.1112 or g.25748.CDS.2049

149. Glycerophosphodiester phosphodiesterase (Glycerophosphoglycerol), EC 3.1.4.46
   Glycerophosphoglycerol + H2O -> Glycerol 3-phosphate + Glycerol + H+  (cytosol)
   Genes: g.25748.CDS.2264 or g.25748.CDS.3100 or g.25748.CDS.976 or g.25748.CDS.669

150. Lysophospholipase L1 (2-acylglycerophosphoglycerol, n-C14:0)
   1-Acyl-sn-glycero-3-phosphoglycerol (n-C14:0) + H2O -> Glycerophosphoglycerol + H+ + tetradecanoate (n-C14:0)  (cytosol)
   Genes: g.25748.CDS.2049 or g.25748.CDS.1112

151. Lysophospholipase L1 (2-acylglycerophosphoglycerol, n-C14:1)
   1-Acyl-sn-glycero-3-phosphoglycerol (n-C14:1) + H2O -> Glycerophosphoglycerol + H+ + tetradecenoate (n-C14:1)  (cytosol)
   Genes: g.25748.CDS.1112 or g.25748.CDS.2049

152. Lysophospholipase L1 (2-acylglycerophosphoglycerol, n-C16:0)
   1-Acyl-sn-glycero-3-phosphoglycerol (n-C16:0) + H2O -> Glycerophosphoglycerol + H+ + Hexadecanoate (n-C16:0)  (cytosol)
   Genes: g.25748.CDS.1112 or g.25748.CDS.2049

153. Lysophospholipase L1 (2-acylglycerophosphoglycerol, n-C16:1)
   1-Acyl-sn-glycero-3-phosphoglycerol (n-C16:1) + H2O -> Glycerophosphoglycerol + H+ + Hexadecenoate (n-C16:1)  (cytosol)
   Genes: g.25748.CDS.2049 or g.25748.CDS.1112

154. Lysophospholipase L1 (2-acylglycerophosphoglycerol, n-C18:0)
   1-Acyl-sn-glycero-3-phosphoglycerol (n-C18:0) + H2O -> Glycerophosphoglycerol + H+ + octadecanoate (n-C18:0)  (cytosol)
   Genes: g.25748.CDS.1112 or g.25748.CDS.2049

155. Lysophospholipase L1 (2-acylglycerophosphoglycerol, n-C18:1)
   1-Acyl-sn-glycero-3-phosphoglycerol (n-C18:1) + H2O -> Glycerophosphoglycerol + H+ + octadecenoate (n-C18:1)  (cytosol)
   Genes: g.25748.CDS.1112 or g.25748.CDS.2049

156. Lysophospholipase L2 (2-acylglycerophosphotidate, n-C12:0), EC 3.1.1.5
   2-dodecanoyl-sn-glycerol 3-phosphate + H2O -> laurate + Glycerol 3-phosphate + 2 H+  (cytosol)
   Genes: g.25748.CDS.2049 or g.25748.CDS.1112

157. Lysophospholipase L2 (2-acylglycerophosphotidate, n-C14:0), EC 3.1.1.5
   2-tetradecanoyl-sn-glycerol 3-phosphate + H2O -> Glycerol 3-phosphate + 2 H+ + tetradecanoate (n-C14:0)  (cytosol)
   Genes: g.25748.CDS.1112 or g.25748.CDS.2049

158. Lysophospholipase L2 (2-acylglycerophosphotidate, n-C14:1), EC 3.1.1.5
   2-tetradec-7-enoyl-sn-glycerol 3-phosphate + H2O -> Glycerol 3-phosphate + 2 H+ + tetradecenoate (n-C14:1)  (cytosol)
   Genes: g.25748.CDS.1112 or g.25748.CDS.2049

159. Lysophospholipase L2 (2-acylglycerophosphotidate, n-C16:0), EC 3.1.1.5
   2-hexadecanoyl-sn-glycerol 3-phosphate + H2O -> Glycerol 3-phosphate + 2 H+ + Hexadecanoate (n-C16:0)  (cytosol)
   Genes: g.25748.CDS.1112 or g.25748.CDS.2049

160. Lysophospholipase L2 (2-acylglycerophosphotidate, n-C16:1)
   2-hexadec-9-enoyl-sn-glycerol 3-phosphate + H2O -> Glycerol 3-phosphate + 2 H+ + Hexadecenoate (n-C16:1)  (cytosol)
   Genes: g.25748.CDS.1112 or g.25748.CDS.2049

161. Lysophospholipase L2 (2-acylglycerophosphotidate, n-C18:0), EC 3.1.1.5
   2-octadecanoyl-sn-glycerol 3-phosphate + H2O -> Glycerol 3-phosphate + 2 H+ + octadecanoate (n-C18:0)  (cytosol)
   Genes: g.25748.CDS.1112 or g.25748.CDS.2049

162. Lysophospholipase L2 (2-acylglycerophosphotidate, n-C18:1)
   2-octadec-11-enoyl-sn-glycerol 3-phosphate + H2O -> Glycerol 3-phosphate + 2 H+ + octadecenoate (n-C18:1)  (cytosol)
   Genes: g.25748.CDS.1112 or g.25748.CDS.2049

163. Lysophospholipase L2 (2-acylglycerophosphoethanolamine, n-C12:0)
   2-Acyl-sn-glycero-3-phosphoethanolamine (n-C12:0) + H2O -> laurate + sn-Glycero-3-phosphoethanolamine + H+  (cytosol)
   Genes: g.25748.CDS.1112 or g.25748.CDS.2049

164. Lysophospholipase L2 (2-acylglycerophosphoethanolamine, n-C14:0)
   2-Acyl-sn-glycero-3-phosphoethanolamine (n-C14:0) + H2O -> sn-Glycero-3-phosphoethanolamine + H+ + tetradecanoate (n-C14:0)  (cytosol)
   Genes: g.25748.CDS.1112 or g.25748.CDS.2049

165. Lysophospholipase L2 (2-acylglycerophosphoethanolamine, n-C14:1)
   2-Acyl-sn-glycero-3-phosphoethanolamine (n-C14:1) + H2O -> sn-Glycero-3-phosphoethanolamine + H+ + tetradecenoate (n-C14:1)  (cytosol)
   Genes: g.25748.CDS.1112 or g.25748.CDS.2049

166. Lysophospholipase L2 (2-acylglycerophosphoethanolamine, n-C16:0), EC 3.1.1.5
   2-Acyl-sn-glycero-3-phosphoethanolamine (n-C16:0) + H2O -> sn-Glycero-3-phosphoethanolamine + H+ + Hexadecanoate (n-C16:0)  (cytosol)
   Genes: g.25748.CDS.2049 or g.25748.CDS.1112

167. Lysophospholipase L2 (2-acylglycerophosphoethanolamine, n-C16:1)
   2-Acyl-sn-glycero-3-phosphoethanolamine (n-C16:1) + H2O -> sn-Glycero-3-phosphoethanolamine + H+ + Hexadecenoate (n-C16:1)  (cytosol)
   Genes: g.25748.CDS.2049 or g.25748.CDS.1112

168. Lysophospholipase L2 (2-acylglycerophosphoethanolamine, n-C18:0), EC 3.1.1.5
   2-Acyl-sn-glycero-3-phosphoethanolamine (n-C18:0) + H2O -> sn-Glycero-3-phosphoethanolamine + H+ + octadecanoate (n-C18:0)  (cytosol)
   Genes: g.25748.CDS.2049 or g.25748.CDS.1112

169. Lysophospholipase L2 (2-acylglycerophosphoethanolamine, n-C18:1)
   2-Acyl-sn-glycero-3-phosphoethanolamine (n-C18:1) + H2O -> sn-Glycero-3-phosphoethanolamine + H+ + octadecenoate (n-C18:1)  (cytosol)
   Genes: g.25748.CDS.2049 or g.25748.CDS.1112

170. Lysophospholipase L2 (2-acylglycerophosphoglycerol, n-C12:0)
   2-Acyl-sn-glycero-3-phosphoglycerol (n-C12:0) + H2O -> laurate + Glycerophosphoglycerol + H+  (cytosol)
   Genes: g.25748.CDS.2049 or g.25748.CDS.1112

171. Lysophospholipase L2 (2-acylglycerophosphoglycerol, n-C14:0)
   2-Acyl-sn-glycero-3-phosphoglycerol (n-C14:0) + H2O -> Glycerophosphoglycerol + H+ + tetradecanoate (n-C14:0)  (cytosol)
   Genes: g.25748.CDS.2049 or g.25748.CDS.1112

172. Lysophospholipase L2 (2-acylglycerophosphoglycerol, n-C14:1)
   2-Acyl-sn-glycero-3-phosphoglycerol (n-C14:1) + H2O -> Glycerophosphoglycerol + H+ + tetradecenoate (n-C14:1)  (cytosol)
   Genes: g.25748.CDS.1112 or g.25748.CDS.2049

173. Lysophospholipase L2 (2-acylglycerophosphoglycerol, n-C16:0)
   2-Acyl-sn-glycero-3-phosphoglycerol (n-C16:0) + H2O -> Glycerophosphoglycerol + H+ + Hexadecanoate (n-C16:0)  (cytosol)
   Genes: g.25748.CDS.1112 or g.25748.CDS.2049

174. Lysophospholipase L2 (2-acylglycerophosphoglycerol, n-C16:1)
   2-Acyl-sn-glycero-3-phosphoglycerol (n-C16:1) + H2O -> Glycerophosphoglycerol + H+ + Hexadecenoate (n-C16:1)  (cytosol)
   Genes: g.25748.CDS.2049 or g.25748.CDS.1112

175. Lysophospholipase L2 (2-acylglycerophosphoglycerol, n-C18:0)
   2-Acyl-sn-glycero-3-phosphoglycerol (n-C18:0) + H2O -> Glycerophosphoglycerol + H+ + octadecanoate (n-C18:0)  (cytosol)
   Genes: g.25748.CDS.1112 or g.25748.CDS.2049

176. Lysophospholipase L2 (2-acylglycerophosphoglycerol, n-C18:1)
   2-Acyl-sn-glycero-3-phosphoglycerol (n-C18:1) + H2O -> Glycerophosphoglycerol + H+ + octadecenoate (n-C18:1)  (cytosol)
   Genes: g.25748.CDS.1112 or g.25748.CDS.2049

177. Phosphoethanolamine Cytidyltransferase, EC 2.7.7.14
   CTP + O-phosphonatoethanaminium(1-) + H+ -> CDP-ethanolamine(1-) + Diphosphate  (cytosol)
   Genes: g.25748.CDS.3041 or g.25748.CDS.3440